SRR9206030.asm1 (Gibbons-Lab/2021_microbiome_course_data): Valine, leucine and isoleucine degradation
Organism: an organism or community that the file does not name
7 reactions and 6 genes.
The model file names no subsystems; reactions are grouped by the subsystem or pathway that their identifiers have in BiGG, VMH, KEGG or MetaCyc, so a group may be only a fragment of its pathway.

1. 2-oxoisovalerate dehydrogenase (acylating; 4-methyl-2-oxopentaoate), EC 1.2.1.25
   4-Methyl-2-oxopentanoate + Coenzyme A + Nicotinamide adenine dinucleotide <=> CO2 + Isovaleryl-CoA + Nicotinamide adenine dinucleotide - reduced  (cytosol)
   Genes: (k141_121_181 and k141_121_182) or (k141_121_181 and k141_81_86) or (k141_121_181 and k141_86_202) or (k141_121_181 and k141_121_182 and k141_81_86) or (k141_121_181 and k141_121_182 and k141_86_202)

2. 2-oxoisovalerate dehydrogenase (acylating; 3-methyl-2-oxobutanoate), EC 1.2.1.25
   3-Methyl-2-oxobutanoate + Coenzyme A + Nicotinamide adenine dinucleotide => CO2 + Isobutyryl-CoA + Nicotinamide adenine dinucleotide - reduced  (cytosol)
   Genes: (k141_121_181 and k141_121_182) or (k141_121_181 and k141_81_86) or (k141_121_181 and k141_86_202) or (k141_121_181 and k141_121_182 and k141_81_86) or (k141_121_181 and k141_121_182 and k141_86_202)

3. 2-oxoisovalerate dehydrogenase (acylating; 3-methyl-2-oxopentanoate), EC 1.2.1.25
   (S)-3-Methyl-2-oxopentanoate + Coenzyme A + Nicotinamide adenine dinucleotide => 2-Methylbutanoyl-CoA + CO2 + Nicotinamide adenine dinucleotide - reduced  (cytosol)
   Genes: (k141_121_181 and k141_121_182) or (k141_121_181 and k141_81_86) or (k141_121_181 and k141_86_202) or (k141_121_181 and k141_121_182 and k141_81_86) or (k141_121_181 and k141_121_182 and k141_86_202)

4. 2-oxoisovalerate dehydrogenase (acylating; 3-methyl-2-oxopentanoate), EC 1.3.99.3
   2-Methylbutanoyl-CoA + Flavin adenine dinucleotide oxidized => Trans-2-Methylbut-2-enoyl-CoA + Flavin adenine dinucleotide reduced  (cytosol)

5. 2 Methylprop 2 enoyl CoA  2 Methylbut 2 enoyl CoA, EC 4.2.1.17
   Trans-2-Methylbut-2-enoyl-CoA + H2O => (S)-3-Hydroxy-2-methylbutyryl-CoA  (cytosol)
   Genes: k141_19_23

6. 3 hydroxyacyl CoA dehydrogenase  2 Methylacetoacetyl CoA, EC 1.1.1.178, 1.1.1.35
   (S)-3-Hydroxy-2-methylbutyryl-CoA + Nicotinamide adenine dinucleotide <=> 2-Methyl-3-acetoacetyl-CoA + H+ + Nicotinamide adenine dinucleotide - reduced  (cytosol)
   Genes: k141_73_17

7. 2-Methylacetyl-CoA thiolase, EC 2.3.1.16, 2.3.1.9
   2-Methyl-3-acetoacetyl-CoA + Coenzyme A => Acetyl-CoA + Propanoyl-CoA  (cytosol)